model_Cauris2020 (icakin/Candidas): Biosynthesis of antibiotics (part 2 of 2)
Organism: an organism or community that the file does not name
198 reactions and 179 genes.

reaction | equation | compartment | EC | gene rule | PMID
L-Arginine + H2O <=> L-Ornithine + Urea | C00062_L-Arginine + C00001 <=> C00086_Urea + C00077_L-Ornithine | cytoplasmic | 3.5.3.1 | XP_025339339.1 | -
Carbamoyl phosphate + L-Ornithine => Orthophosphate + L-Citrulline | C00077_L-Ornithine + C00169_Carbamoyl phosphate => C00009_Orthophosphate + C00327_L-Citrulline | cytoplasmic | 2.1.3.3 | XP_025335778.1 | -
ATP + L-Citrulline + L-Aspartate => AMP + Diphosphate + N-(L-Arginino)succinate | C00049_L-Aspartate + C00002_ATP + C00327_L-Citrulline => C00020_AMP + C03406_N-(L-Arginino)succinate + C00013_Diphosphate | cytoplasmic | 6.3.4.5 | XP_025337665.1 | -
N-(L-Arginino)succinate <=> Fumarate + L-Arginine | C03406_N-(L-Arginino)succinate <=> C00062_L-Arginine + C00122_Fumarate | cytoplasmic | 4.3.2.1 | XP_025336141.1 | -
1-(5'-Phosphoribosyl)-5-amino-4-(N-succinocarboxamide)-imidazole <=> Fumarate + 1-(5'-Phosphoribosyl)-5-amino-4-imidazolecarboxamide | C04823_1-(5'-Phosphoribosyl)-5-amino-4-(N-succinocarboxamide)-imidazole <=> C00122_Fumarate + C04677_1-(5'-Phosphoribosyl)-5-amino-4-imidazolecarboxamide | cytoplasmic | 4.3.2.2 | XP_025334858.1 | -
10-Formyltetrahydrofolate + 1-(5'-Phosphoribosyl)-5-amino-4-imidazolecarboxamide <=> Tetrahydrofolate + 1-(5'-Phosphoribosyl)-5-formamido-4-imidazolecarboxamide | C00234_10-Formyltetrahydrofolate + C04677_1-(5'-Phosphoribosyl)-5-amino-4-imidazolecarboxamide <=> C00101_Tetrahydrofolate + C04734_1-(5'-Phosphoribosyl)-5-formamido-4-imidazolecarboxamide | cytoplasmic | 2.1.2.3 | XP_025338344.1 | -
IMP + H2O <=> 1-(5'-Phosphoribosyl)-5-formamido-4-imidazolecarboxamide | C00130_IMP + C00001 <=> C04734_1-(5'-Phosphoribosyl)-5-formamido-4-imidazolecarboxamide | cytoplasmic | 3.5.4.10 | XP_025338344.1 | -
L-Ornithine => Putrescine + CO2 | C00077_L-Ornithine => C00134_Putrescine + C00011 | cytoplasmic | 4.1.1.17 | XP_025336757.1 | -
L-Ornithine + 2-Oxoglutarate <=> L-Glutamate 5-semialdehyde + L-Glutamate | C00026_2-Oxoglutarate + C00077_L-Ornithine <=> C01165_L-Glutamate 5-semialdehyde + C00025_L-Glutamate | cytoplasmic | 2.6.1.13 | XP_025334609.1 | -
Glycine + 2-Oxoglutarate <=> Glyoxylate + L-Glutamate | C00037_Glycine + C00026_2-Oxoglutarate <=> C00048_Glyoxylate + C00025_L-Glutamate | cytoplasmic | 2.6.1.44, 2.6.1.4 | - | -
O-Phospho-L-serine + 2-Oxoglutarate <=> 3-Phosphonooxypyruvate + L-Glutamate | C01005_O-Phospho-L-serine + C00026_2-Oxoglutarate <=> C03232_3-Phosphonooxypyruvate + C00025_L-Glutamate | cytoplasmic | 2.6.1.52 | XP_025338970.1 | -
L-Phenylalanine + 2-Oxoglutarate <=> Phenylpyruvate + L-Glutamate | C00026_2-Oxoglutarate + C00079_L-Phenylalanine <=> C00166_Phenylpyruvate + C00025_L-Glutamate | cytoplasmic | 2.6.1.57, 2.6.1.5, 2.6.1.1, 2.6.1.9 | XP_025334622.1 or XP_025338163.1 or XP_025339021.1 | -
L-Tyrosine + 2-Oxoglutarate <=> 3-(4-Hydroxyphenyl)pyruvate + L-Glutamate | C00082_L-Tyrosine + C00026_2-Oxoglutarate <=> C01179_3-(4-Hydroxyphenyl)pyruvate + C00025_L-Glutamate | cytoplasmic | 2.6.1.57, 2.6.1.5, 2.6.1.1, 2.6.1.9 | XP_025334622.1 or XP_025338163.1 or XP_025339021.1 | -
2-Oxoglutarate + L-Valine <=> L-Glutamate + 3-Methyl-2-oxobutanoic acid | C00183_L-Valine + C00026_2-Oxoglutarate <=> C00141_3-Methyl-2-oxobutanoic acid + C00025_L-Glutamate | cytoplasmic | 2.6.1.42, 2.6.1.6 | XP_025337526.1 | -
Acetyl-CoA + L-Glutamate => CoA + N-Acetyl-L-glutamate | C00024_Acetyl-CoA + C00025_L-Glutamate => C00010_CoA + C00624_N-Acetyl-L-glutamate | cytoplasmic | 2.3.1.1 | XP_025335884.1 | -
L-2-Aminoadipate + 2-Oxoglutarate <=> 2-Oxoadipate + L-Glutamate | C00956_L-2-Aminoadipate + C00026_2-Oxoglutarate <=> C00322_2-Oxoadipate + C00025_L-Glutamate | cytoplasmic | 2.6.1.39 | XP_025338163.1 | -
L-Aspartate + 2-Oxoglutarate <=> Oxaloacetate + L-Glutamate | C00049_L-Aspartate + C00026_2-Oxoglutarate <=> C00036_Oxaloacetate + C00025_L-Glutamate | cytoplasmic | 2.6.1.1 | - | -
ATP + Oxaloacetate => ADP + Phosphoenolpyruvate + CO2 | C00036_Oxaloacetate + C00002_ATP => C00008_ADP + C00074_Phosphoenolpyruvate + C00011 | cytoplasmic | 5.1.1.24 | XP_025338538.1 | -
H2O + Acetyl-CoA + Oxaloacetate => CoA + Citrate | C00024_Acetyl-CoA + C00036_Oxaloacetate + C00001 => C00158_Citrate + C00010_CoA | cytoplasmic | 2.3.3.3, 2.3.3.1 | XP_025338521.1 | -
L-Glutamate 5-semialdehyde => (S)-1-Pyrroline-5-carboxylate + H2O | C01165_L-Glutamate 5-semialdehyde => C03912_(S)-1-Pyrroline-5-carboxylate + C00001 | cytoplasmic | - | - | -
Acetyl-CoA + H2O + Acetoacetyl-CoA => (S)-3-Hydroxy-3-methylglutaryl-CoA + CoA | C00024_Acetyl-CoA + C00332_Acetoacetyl-CoA + C00001 => C00356_(S)-3-Hydroxy-3-methylglutaryl-CoA + C00010_CoA | cytoplasmic | 2.3.3.10 | XP_025337941.1 | -
L-Cystathionine + H2O => L-Cysteine + Ammonia + 2-Oxobutanoate | C02291_L-Cystathionine + C00001 => C00097_L-Cysteine + C00014_Ammonia + C00109_2-Oxobutanoate | cytoplasmic | 4.4.1.1 | XP_025335518.1 | -
ATP + 5'-Phosphoribosyl-N-formylglycinamide + L-Glutamine + H2O => ADP + Orthophosphate + 2-(Formamido)-N1-(5'-phosphoribosyl)acetamidine + L-Glutamate | C00002_ATP + C00064_L-Glutamine + C04376_5'-Phosphoribosyl-N-formylglycinamide + C00001 => C00008_ADP + C04640_2-(Formamido)-N1-(5'-phosphoribosyl)acetamidine + C00009_Orthophosphate + C00025_L-Glutamate | cytoplasmic | 6.3.5.3 | XP_025336023.1 | -
beta-D-Fructose 1,6-bisphosphate + H2O => beta-D-Fructose 6-phosphate + Orthophosphate | C05378_beta-D-Fructose 1,6-bisphosphate + C00001 => C05345_beta-D-Fructose 6-phosphate + C00009_Orthophosphate | cytoplasmic | 3.1.3.11 | XP_025337001.1 | -
ATP + beta-D-Fructose 6-phosphate => ADP + beta-D-Fructose 1,6-bisphosphate | C00002_ATP + C05345_beta-D-Fructose 6-phosphate => C05378_beta-D-Fructose 1,6-bisphosphate + C00008_ADP | cytoplasmic | 2.7.1.11 | XP_025336737.1 or XP_025339426.1 | -
beta-D-Fructose 1,6-bisphosphate <=> Glycerone phosphate + D-Glyceraldehyde 3-phosphate | C05378_beta-D-Fructose 1,6-bisphosphate <=> C00111_Glycerone phosphate + C00118_D-Glyceraldehyde 3-phosphate | cytoplasmic | 4.1.2.13 | XP_025337072.1 | -
D-Glyceraldehyde 3-phosphate <=> Glycerone phosphate | C00118_D-Glyceraldehyde 3-phosphate <=> C00111_Glycerone phosphate | cytoplasmic | 2.4.1.205 | XP_025338368.1 | -
Sedoheptulose 7-phosphate + D-Glyceraldehyde 3-phosphate <=> D-Ribose 5-phosphate + D-Xylulose 5-phosphate | C05382_Sedoheptulose 7-phosphate + C00118_D-Glyceraldehyde 3-phosphate <=> C00231_D-Xylulose 5-phosphate + C00117_D-Ribose 5-phosphate | cytoplasmic | 2.2.1.1 | XP_025334697.1 | -
D-Ribose 5-phosphate <=> D-Ribulose 5-phosphate | C00117_D-Ribose 5-phosphate <=> C00199_D-Ribulose 5-phosphate | cytoplasmic | 5.3.1.6 | XP_025335506.1 | -
D-Ribulose 5-phosphate <=> D-Xylulose 5-phosphate | C00199_D-Ribulose 5-phosphate <=> C00231_D-Xylulose 5-phosphate | cytoplasmic | 5.1.3.1 | XP_025334949.1 | -
beta-D-Fructose 6-phosphate + D-Glyceraldehyde 3-phosphate <=> D-Erythrose 4-phosphate + D-Xylulose 5-phosphate | C05345_beta-D-Fructose 6-phosphate + C00118_D-Glyceraldehyde 3-phosphate <=> C00279_D-Erythrose 4-phosphate + C00231_D-Xylulose 5-phosphate | cytoplasmic | 2.2.1.1 | XP_025334697.1 | -
Sedoheptulose 7-phosphate + D-Glyceraldehyde 3-phosphate <=> D-Erythrose 4-phosphate + beta-D-Fructose 6-phosphate | C05382_Sedoheptulose 7-phosphate + C00118_D-Glyceraldehyde 3-phosphate <=> C00279_D-Erythrose 4-phosphate + C05345_beta-D-Fructose 6-phosphate | cytoplasmic | 2.2.1.2 | XP_025337060.1 | -
D-Mannose 6-phosphate <=> beta-D-Fructose 6-phosphate | C00275_D-Mannose 6-phosphate <=> C05345_beta-D-Fructose 6-phosphate | cytoplasmic | 5.3.1.8 | XP_025337471.1 | -
beta-D-Glucose 6-phosphate <=> beta-D-Fructose 6-phosphate | C01172_beta-D-Glucose 6-phosphate <=> C05345_beta-D-Fructose 6-phosphate | cytoplasmic | 5.3.1.9 | XP_025334866.1 | -
alpha-D-Glucose 6-phosphate <=> beta-D-Fructose 6-phosphate | C00668_alpha-D-Glucose 6-phosphate <=> C05345_beta-D-Fructose 6-phosphate | cytoplasmic | 5.3.1.9 | XP_025334866.1 | -
Aminofructose 6-phosphate + D-Ribose 5-phosphate <=> Iminoerythrose 4-phosphate + Sedoheptulose 7-phosphate | C12214_Aminofructose 6-phosphate + C00117_D-Ribose 5-phosphate <=> C05382_Sedoheptulose 7-phosphate + C12215_Iminoerythrose 4-phosphate | cytoplasmic | 2.2.1.1 | XP_025334697.1 | -
L-2-Aminoadipate 6-semialdehyde + NAD+ + H2O => L-2-Aminoadipate + NADH + H+ | C04076_L-2-Aminoadipate 6-semialdehyde + C00003_NAD+ + C00001 => C00956_L-2-Aminoadipate + C00004_NADH + C00080_H+ | cytoplasmic | 1.2.1.31 | - | -
Isocitrate <=> H2O + cis-Aconitate | C00311_Isocitrate <=> C00417_cis-Aconitate + C00001 | cytoplasmic | 2.7.1.53 | XP_025335695.1 | -
(S)-2,3-Epoxysqualene => Lanosterol | C01054_(S)-2,3-Epoxysqualene => C01724_Lanosterol | cytoplasmic | 5.4.99.7 | XP_025336542.1 | -
Acetyl-CoA + L-Homoserine => CoA + O-Acetyl-L-homoserine | C00024_Acetyl-CoA + C00263_L-Homoserine => C00010_CoA + C01077_O-Acetyl-L-homoserine | cytoplasmic | 2.3.1.31 | XP_025338100.1 or XP_025338570.1 | -
2 Acetyl-CoA => CoA + Acetoacetyl-CoA | 2 C00024_Acetyl-CoA => C00010_CoA + C00332_Acetoacetyl-CoA | cytoplasmic | 2.3.1.9, 2.3.1.16 | XP_025334812.1 or XP_025336658.1 | -
2 Hydrogen peroxide => 2 H2O + Oxygen | 2 C00027_Hydrogen peroxide => C00007_Oxygen + 2 C00001 | cytoplasmic | 1.11.1.21, 1.11.1.6 | XP_025337395.1 | -
5-O-(1-Carboxyvinyl)-3-phosphoshikimate => Chorismate + Orthophosphate | C01269_5-O-(1-Carboxyvinyl)-3-phosphoshikimate => C00251_Chorismate + C00009_Orthophosphate | cytoplasmic | 4.2.3.5 | XP_025335297.1 | -
Chorismate + L-Glutamine => Anthranilate + Pyruvate + L-Glutamate | C00251_Chorismate + C00064_L-Glutamine => C00108_Anthranilate + C00022_Pyruvate + C00025_L-Glutamate | cytoplasmic | 4.1.3.27 | XP_025336855.1 or XP_025337896.1 | -
Chorismate => Prephenate | C00251_Chorismate => C00254_Prephenate | cytoplasmic | 5.4.99.5 | XP_025337836.1 | -
Prephenate => Phenylpyruvate + H2O + CO2 | C00254_Prephenate => C00166_Phenylpyruvate + C00001 + C00011 | cytoplasmic | 4.2.1.91, 4.2.1.51 | XP_025336561.1 or XP_025338209.1 or XP_025338697.1 | -
S-Adenosyl-L-methionine + Zymosterol => S-Adenosyl-L-homocysteine + Fecosterol | C00019_S-Adenosyl-L-methionine + C05437_Zymosterol => C04525_Fecosterol + C00021_S-Adenosyl-L-homocysteine | cytoplasmic | 2.1.1.41 | XP_025337158.1 | -
S-Adenosyl-L-methionine + Protein C-terminal S-farnesyl-L-cysteine <=> S-Adenosyl-L-homocysteine + Protein C-terminal S-farnesyl-L-cysteine methyl ester | C00019_S-Adenosyl-L-methionine + C04506_Protein C-terminal S-farnesyl-L-cysteine <=> C04748_Protein C-terminal S-farnesyl-L-cysteine methyl ester + C00021_S-Adenosyl-L-homocysteine | cytoplasmic | 2.1.1.100 | XP_025335970.1 | -
Fecosterol <=> Episterol | C04525_Fecosterol <=> C15777_Episterol | cytoplasmic | - | XP_025336752.1 | -
Oxalosuccinate => 2-Oxoglutarate + CO2 | C05379_Oxalosuccinate => C00026_2-Oxoglutarate + C00011 | cytoplasmic | 1.1.1.42 | XP_025335034.1 or XP_025338902.1 | -
ATP + 5-Phosphoribosylamine + Glycine => ADP + Orthophosphate + 5'-Phosphoribosylglycinamide | C00037_Glycine + C00002_ATP + C03090_5-Phosphoribosylamine => C00008_ADP + C03838_5'-Phosphoribosylglycinamide + C00009_Orthophosphate | cytoplasmic | 6.3.4.13 | XP_025338127.1 | -
ATP + Shikimate => ADP + Shikimate 3-phosphate | C00002_ATP + C00493_Shikimate => C00008_ADP + C03175_Shikimate 3-phosphate | cytoplasmic | 2.7.1.71 | XP_025336072.1 | -
ATP + L-Aspartate => ADP + 4-Phospho-L-aspartate | C00049_L-Aspartate + C00002_ATP => C00008_ADP + C03082_4-Phospho-L-aspartate | cytoplasmic | 2.7.2.4 | XP_025339019.1 | -
ATP + alpha-D-Glucose => ADP + alpha-D-Glucose 6-phosphate | C00267_alpha-D-Glucose + C00002_ATP => C00008_ADP + C00668_alpha-D-Glucose 6-phosphate | cytoplasmic | 2.7.1.2, 2.7.1.1 | XP_025337058.1 or XP_025337633.1 or XP_025337831.1 | -
alpha-D-Glucose 6-phosphate <=> beta-D-Glucose 6-phosphate | C00668_alpha-D-Glucose 6-phosphate <=> C01172_beta-D-Glucose 6-phosphate | cytoplasmic | 5.3.1.9, 5.1.3.15 | XP_025334866.1 or XP_025337137.1 | -
D-Glucose 1-phosphate <=> alpha-D-Glucose 6-phosphate | C00103_D-Glucose 1-phosphate <=> C00668_alpha-D-Glucose 6-phosphate | cytoplasmic | 5.4.2.2, 5.4.2.5 | XP_025334659.1 or XP_025337550.1 | -
ATP + D-Glucose => ADP + D-Glucose 6-phosphate | C00002_ATP + C00031_D-Glucose => C00008_ADP + C00092_D-Glucose 6-phosphate | cytoplasmic | 2.7.1.2, 2.7.1.1 | XP_025337058.1 or XP_025337633.1 or XP_025337831.1 | -
D-Glucose 1-phosphate <=> D-Glucose 6-phosphate | C00103_D-Glucose 1-phosphate <=> C00092_D-Glucose 6-phosphate | cytoplasmic | 5.4.2.2, 5.4.2.5 | XP_025334659.1 or XP_025337550.1 | -
D-Glucose 6-phosphate <=> 1D-myo-Inositol 3-phosphate | C00092_D-Glucose 6-phosphate <=> C04006_1D-myo-Inositol 3-phosphate | cytoplasmic | 5.5.1.4 | XP_025338620.1 | -
ATP + (R)-5-Diphosphomevalonate => ADP + Orthophosphate + Isopentenyl diphosphate + CO2 | C01143_(R)-5-Diphosphomevalonate + C00002_ATP => C00008_ADP + C00009_Orthophosphate + C00129_Isopentenyl diphosphate + C00011 | cytoplasmic | 4.1.1.33 | XP_025336448.1 | -
Geranyl diphosphate + Isopentenyl diphosphate => Diphosphate + trans,trans-Farnesyl diphosphate | C00341_Geranyl diphosphate + C00129_Isopentenyl diphosphate => C00448_trans,trans-Farnesyl diphosphate + C00013_Diphosphate | cytoplasmic | 2.5.1.10 | XP_025338076.1 or XP_025338951.1 | -
trans,trans-Farnesyl diphosphate + Isopentenyl diphosphate => Diphosphate + Geranylgeranyl diphosphate | C00448_trans,trans-Farnesyl diphosphate + C00129_Isopentenyl diphosphate => C00013_Diphosphate + C00353_Geranylgeranyl diphosphate | cytoplasmic | 1.17.1.1 | XP_025338076.1 | -
2 trans,trans-Farnesyl diphosphate => Diphosphate + Presqualene diphosphate | 2 C00448_trans,trans-Farnesyl diphosphate => C03428_Presqualene diphosphate + C00013_Diphosphate | cytoplasmic | 2.5.1.96, 2.5.1.21 | XP_025335972.1 | -
Dimethylallyl diphosphate + Isopentenyl diphosphate => Diphosphate + Geranyl diphosphate | C00235_Dimethylallyl diphosphate + C00129_Isopentenyl diphosphate => C00341_Geranyl diphosphate + C00013_Diphosphate | cytoplasmic | 2.5.1.1 | XP_025338076.1 or XP_025338951.1 | -
Isopentenyl diphosphate <=> Dimethylallyl diphosphate | C00129_Isopentenyl diphosphate <=> C00235_Dimethylallyl diphosphate | cytoplasmic | 5.3.3.2 | XP_025336600.1 | -
L-Serine => Pyruvate + Ammonia | C00065_L-Serine => C00014_Ammonia + C00022_Pyruvate | peroxisome | 4.3.1.17 | XP_025335638.1 or XP_025338870.1 or XP_025338968.1 | -
Isocitrate <=> H2O + cis-Aconitate | C00311_Isocitrate <=> C00001 + C00417_cis-Aconitate | peroxisome | - | - | -
H2O + Acetyl-CoA + Oxaloacetate => CoA + Citrate | C00036_Oxaloacetate + C00001 + C00024_Acetyl-CoA => C00010_CoA + C00158_Citrate | peroxisome | 2.3.3.3, 2.3.3.1 | XP_025338521.1 | -
Citrate <=> H2O + cis-Aconitate | C00158_Citrate <=> C00001 + C00417_cis-Aconitate | peroxisome | 4.2.1.3 | XP_025336561.1 or XP_025338209.1 or XP_025338697.1 | -
L-Threonine => Glycine + Acetaldehyde | C00188_L-Threonine => C00037_Glycine + C00084_Acetaldehyde | cytoplasmic | 4.1.2.48, 4.1.2.5 | XP_025335803.1 or XP_025336015.1 | -
D-Mannose 6-phosphate <=> D-Mannose 1-phosphate | C00275_D-Mannose 6-phosphate <=> C00636_D-Mannose 1-phosphate | cytoplasmic | 5.4.2.8 | XP_025338474.1 | -
Ethanol + NAD+ <=> Acetaldehyde + NADH + H+ | C00469_Ethanol + C00003_NAD+ <=> C00080_H+ + C00084_Acetaldehyde + C00004_NADH | mitochondria | 1.1.1.1 | XP_025334651.1 or XP_025334696.1 or XP_025338626.1 or XP_025339406.1 | -
NAD+ + (S)-Malate <=> NADH + Oxaloacetate + H+ | C00149_(S)-Malate + C00003_NAD+ <=> C00080_H+ + C00036_Oxaloacetate + C00004_NADH | mitochondria | 1.1.1.37 | XP_025337734.1 | -
H2O + Acetyl-CoA + Oxaloacetate => CoA + Citrate | C00001 + C00036_Oxaloacetate + C00024_Acetyl-CoA => C00158_Citrate + C00010_CoA | mitochondria | 2.3.3.16, 2.3.3.3, 2.3.3.1 | XP_025338521.1 | -
ATP + Succinate + CoA <=> ADP + Orthophosphate + Succinyl-CoA | C00002_ATP + C00010_CoA + C00042_Succinate <=> C00008_ADP + C00091_Succinyl-CoA + C00009_Orthophosphate | mitochondria | 6.2.1.5 | XP_025335122.1 | -
ATP + AMP <=> 2 ADP | C00002_ATP + C00020_AMP <=> 2 C00008_ADP | mitochondria | 2.7.4.3 | XP_025337299.1 or XP_025339216.1 | -
Pyruvate + CoA + NAD+ => Acetyl-CoA + CO2 + NADH + H+ | C00003_NAD+ + C00010_CoA + C00022_Pyruvate => C00011 + C00080_H+ + C00004_NADH + C00024_Acetyl-CoA | mitochondria | 1.2.4.1, 2.3.1.12, 1.8.1.4 | XP_025335031.1 or XP_025335837.1 or XP_025337042.1 or XP_025337774.1 | -
Pyruvate + 2-Oxobutanoate <=> (S)-2-Aceto-2-hydroxybutanoate + CO2 | C00109_2-Oxobutanoate + C00022_Pyruvate <=> C00011 + C06006_(S)-2-Aceto-2-hydroxybutanoate | mitochondria | 2.2.1.6 | XP_025338499.1 or XP_025339501.1 | -
(S)-2-Aceto-2-hydroxybutanoate <=> (R)-3-Hydroxy-3-methyl-2-oxopentanoate | C06006_(S)-2-Aceto-2-hydroxybutanoate <=> C14463_(R)-3-Hydroxy-3-methyl-2-oxopentanoate | mitochondria | 1.1.1.86 | XP_025334545.1 | -
(R)-2,3-Dihydroxy-3-methylpentanoate + NADP+ <=> (R)-3-Hydroxy-3-methyl-2-oxopentanoate + NADPH + H+ | C06007_(R)-2,3-Dihydroxy-3-methylpentanoate + C00006_NADP+ <=> C00005_NADPH + C14463_(R)-3-Hydroxy-3-methyl-2-oxopentanoate + C00080_H+ | mitochondria | - | XP_025334545.1 | -
Isocitrate + NADP+ <=> Oxalosuccinate + NADPH + H+ | C00311_Isocitrate + C00006_NADP+ <=> C00005_NADPH + C00080_H+ + C05379_Oxalosuccinate | mitochondria | 1.1.1.42 | XP_025335034.1 or XP_025338902.1 | -
(R)-2,3-Dihydroxy-3-methylbutanoate + NADP+ <=> 3-Hydroxy-3-methyl-2-oxobutanoic acid + NADPH + H+ | C04272_(R)-2,3-Dihydroxy-3-methylbutanoate + C00006_NADP+ <=> C00005_NADPH + C00080_H+ + C04181_3-Hydroxy-3-methyl-2-oxobutanoic acid | mitochondria | - | XP_025334545.1 | -
ATP + Acetyl-CoA + H+ + HCO3- => Orthophosphate + ADP + Malonyl-CoA | C00002_ATP + C00080_H+ + C00288_HCO3- + C00024_Acetyl-CoA => C00008_ADP + C00083_Malonyl-CoA + C00009_Orthophosphate | mitochondria | 6.4.1.2 | XP_025335068.1 | -
Oxalosuccinate => 2-Oxoglutarate + CO2 | C05379_Oxalosuccinate => C00011 + C00026_2-Oxoglutarate | mitochondria | 1.1.1.42 | XP_025335034.1 or XP_025338902.1 | -
L-Isoleucine + 2-Oxoglutarate <=> (S)-3-Methyl-2-oxopentanoic acid + L-Glutamate | C00407_L-Isoleucine + C00026_2-Oxoglutarate <=> C00671_(S)-3-Methyl-2-oxopentanoic acid + C00025_L-Glutamate | mitochondria | 2.6.1.42 | XP_025337526.1 | -
2-Oxoglutarate + L-Valine <=> L-Glutamate + 3-Methyl-2-oxobutanoic acid | C00026_2-Oxoglutarate + C00183_L-Valine <=> C00025_L-Glutamate + C00141_3-Methyl-2-oxobutanoic acid | mitochondria | 2.6.1.6, 2.6.1.42 | XP_025337526.1 | -
L-Aspartate + 2-Oxoglutarate <=> Oxaloacetate + L-Glutamate | C00049_L-Aspartate + C00026_2-Oxoglutarate <=> C00025_L-Glutamate + C00036_Oxaloacetate | mitochondria | 2.6.1.1 | - | -
2-Oxoglutarate + CoA + NAD+ => Succinyl-CoA + CO2 + NADH + H+ | C00003_NAD+ + C00010_CoA + C00026_2-Oxoglutarate => C00011 + C00091_Succinyl-CoA + C00080_H+ + C00004_NADH | mitochondria | 1.2.4.2, 1.8.1.4 | XP_025335031.1 or XP_025335293.1 or XP_025337447.1 | -
Citrate <=> H2O + cis-Aconitate | C00158_Citrate <=> C00001 + C00417_cis-Aconitate | mitochondria | 4.2.1.3 | XP_025336561.1 or XP_025338209.1 or XP_025338697.1 | -
Acetaldehyde + NAD+ + H2O => Acetate + NADH + H+ | C00001 + C00003_NAD+ + C00084_Acetaldehyde => C00033_Acetate + C00080_H+ + C00004_NADH | mitochondria | 1.2.1.5, 1.2.1.3 | XP_025336016.1 or XP_025338982.1 | -
5,10-Methylenetetrahydrofolate + Glycine + H2O <=> Tetrahydrofolate + L-Serine | C00037_Glycine + C00001 + C00143_5,10-Methylenetetrahydrofolate <=> C00065_L-Serine + C00101_Tetrahydrofolate | mitochondria | 2.1.2.1 | XP_025337057.1 or XP_025337781.1 | -
L-Serine => Pyruvate + Ammonia | C00065_L-Serine => C00022_Pyruvate + C00014_Ammonia | mitochondria | 4.3.1.19 | XP_025335638.1 or XP_025338870.1 or XP_025338968.1 | -
Glycine + Tetrahydrofolate + NAD+ => 5,10-Methylenetetrahydrofolate + Ammonia + CO2 + NADH + H+ | C00037_Glycine + C00003_NAD+ + C00101_Tetrahydrofolate => C00011 + C00080_H+ + C00143_5,10-Methylenetetrahydrofolate + C00014_Ammonia + C00004_NADH | mitochondria | 1.4.4.2, 2.1.2.10, 1.8.1.4 | XP_025334691.1 or XP_025335031.1 or XP_025335194.1 or XP_025336269.1 | -
Isocitrate <=> H2O + cis-Aconitate | C00311_Isocitrate <=> C00001 + C00417_cis-Aconitate | mitochondria | 2.7.1.53 | XP_025335695.1 | -
O-Acetyl-L-serine + Hydrogen sulfide => L-Cysteine + Acetate | C00283_Hydrogen sulfide + C00979_O-Acetyl-L-serine => C00097_L-Cysteine + C00033_Acetate | cytoplasmic | 2.5.1.65, 2.5.1.47 | XP_025334605.1 | -
(1R,10aS)-1,4,10,10a-Tetrahydrophenazine-1-carboxylate <=> (1R)-1,4,5,10-Tetrahydrophenazine-1-carboxylate | C21411_(1R,10aS)-1,4,10,10a-Tetrahydrophenazine-1-carboxylate <=> C21413_(1R)-1,4,5,10-Tetrahydrophenazine-1-carboxylate | cytoplasmic | - | - | -
NAD+ + (S)-Malate <=> NADH + Oxaloacetate + H+ | C00003_NAD+ + C00149_(S)-Malate <=> C00036_Oxaloacetate + C00004_NADH + C00080_H+ | peroxisome | 1.1.1.37 | XP_025337734.1 | -
2-Phospho-D-glycerate <=> 3-Phospho-D-glycerate | C00631_2-Phospho-D-glycerate <=> C00197_3-Phospho-D-glycerate | cytoplasmic | 5.4.2.12, 5.4.2.11 | XP_025339156.1 or XP_025339362.1 | -
N-Acetyl-D-glucosamine 6-phosphate <=> N-Acetyl-alpha-D-glucosamine 1-phosphate | C00357_N-Acetyl-D-glucosamine 6-phosphate <=> C04501_N-Acetyl-alpha-D-glucosamine 1-phosphate | cytoplasmic | 5.4.2.3 | XP_025337582.1 | -
Isocitrate + NAD+ => 2-Oxoglutarate + CO2 + NADH + H+ | C00003_NAD+ + C00311_Isocitrate => C00011 + C00080_H+ + C00026_2-Oxoglutarate + C00004_NADH | mitochondria | 1.1.1.41 | XP_025338627.1 or XP_025339287.1 | -
L-Threonine => 2-Oxobutanoate + Ammonia | C00188_L-Threonine => C00014_Ammonia + C00109_2-Oxobutanoate | cytoplasmic | 4.3.1.19 | XP_025335638.1 or XP_025338870.1 or XP_025338968.1 | -
L-Threonine => 2-Oxobutanoate + Ammonia | C00188_L-Threonine => C00109_2-Oxobutanoate + C00014_Ammonia | mitochondria | 4.3.1.19 | XP_025335638.1 or XP_025338870.1 or XP_025338968.1 | -
(R)-2,3-Dihydroxy-3-methylpentanoate => (S)-3-Methyl-2-oxopentanoic acid + H2O | C06007_(R)-2,3-Dihydroxy-3-methylpentanoate => C00671_(S)-3-Methyl-2-oxopentanoic acid + C00001 | mitochondria | 4.2.1.9 | XP_025335663.1 | -
Isocitrate + NAD+ => 2-Oxoglutarate + CO2 + NADH + H+ | C00003_NAD+ + C00311_Isocitrate => C00026_2-Oxoglutarate + C00004_NADH + C00080_H+ + C00011 | cytoplasmic | 1.1.1.286, 1.1.1.41 | XP_025338627.1 or XP_025339287.1 | -
2 Hydrogen peroxide => 2 H2O + Oxygen | 2 C00027_Hydrogen peroxide => C00007_Oxygen + 2 C00001 | peroxisome | 1.11.1.6, 1.11.1.21 | XP_025337395.1 | -
(R)-2,3-Dihydroxy-3-methylbutanoate => H2O + 3-Methyl-2-oxobutanoic acid | C04272_(R)-2,3-Dihydroxy-3-methylbutanoate => C00141_3-Methyl-2-oxobutanoic acid + C00001 | cytoplasmic | 4.2.1.9 | XP_025335663.1 | -